One subsystem of Gut microbiome atlas model msp_0301, a genome-scale metabolic model of Faecalibacterium prausnitzii 1 (metagenomic species pangenome msp_0301): 17 reactions.
The model file names no subsystems; reactions are grouped by the subsystem or pathway that their identifiers have in BiGG, VMH, KEGG or MetaCyc, so a group may be only a fragment of its pathway.

1. beta-D-Glucoside glucohydrolase, EC 3.2.1.21
   H2O + CELB => 2 beta-D-Glucose  (cytosol)

2. 1,4-beta-D-Glucan glucohydrolase, EC 3.2.1.74, 3.2.1.21
   H2O + CELB => 2 D-Glucose  (cytosol)

3. Cellobiose:orthophosphate alpha-D-glucosyltransferase, EC 2.4.1.20
   Phosphate + H+ + CELB <=> D-Glucose + Glucose-1-phosphate  (cytosol)

4. Amylomaltase (maltotriose), EC 2.4.1.25
   Maltose + Amylotriose <=> D-Glucose + Maltotetraose  (cytosol)

5. Amylomaltase (maltotetraose), EC 2.4.1.25
   Maltose + Maltotetraose <=> D-Glucose + Maltopentaose  (cytosol)

6. Amylomaltase (maltopentaose), EC 2.4.1.25
   Maltose + Maltopentaose <=> D-Glucose + Maltohexaose  (cytosol)

7. ATP:alpha-D-glucose-1-phosphate adenyltransferase, EC 2.7.7.27
   ATP + Glucose-1-phosphate <=> PPi + ADPglucose  (cytosol)

8. 1,4-alpha-D-Glucan:orthophosphate alpha-D-glucosyltransferase, EC 2.4.1.1
   Phosphate + H+ + Starch <=> Glucose-1-phosphate + Amylose  (cytosol)

9. beta-D-Glucose 1-phosphate 1,6-phosphomutase, EC 5.4.2.6
   beta-D-Glucose 1-phosphate <=> beta-D-Glucose 6-phosphate  (cytosol)

10. Protein-N(pai)-phosphohistidine:sugar N(pai)-phosphotransferase, EC 2.7.1.69
   H+ + Sucrose + Protein N-pros-phosphohistidine => 6-Phosphosucrose + Protein histidine  (cytosol)

11. Dextrin 6-alpha-D-glucanohydrolase, EC 3.2.1.33
   H2O + Starch => D-Glucose + Amylose  (cytosol)

12. Cyclomaltodextrin dextrin-hydrolase (decyclizing), EC 3.2.1.54
   H2O + Cyclomaltodextrin => Maltodextrin  (cytosol)

13. D-Glucoside glucohydrolase, EC 3.2.1.21
   H2O + D-Glucoside => D-Glucose + ROH  (cytosol)

14. rxn11965, EC 2.7.1.69
   H+ + TRHL + Protein N-pros-phosphohistidine => Trehalose 6-phosphate + Protein histidine  (cytosol)

15. 1,4-alpha-D-Glucan maltohydrolase, EC 3.2.1.2
   Starch => 4 D-Glucose + Maltose  (cytosol)

16. alpha-D-Glucoside glucohydrolase, EC 3.2.1.20
   H2O + Maltose => 2 D-Glucose  (cytosol)

17. Protein-N(pai)-phosphohistidine:sugar N(pai)-phosphotransferase, EC 2.7.1.69
   H+ + Maltose + Protein N-pros-phosphohistidine => maltose-6-phosphate + Protein histidine  (cytosol)

Subsystem: Starch and sucrose metabolism